Lipopolysaccharide biosynthesis - Alteromonas sp. 76-1
KEGG pathway alte00540
Organism: Alteromonas sp. 76-1 (Prokaryotes > Bacteria > other Gammaproteobacteria > Alteromonas)
The steps and any description are KEGG's general ones. This genome's genes are matched to them by orthology.
Only part of this genome's gene assignments is listed here.
Class: Metabolism > Glycan biosynthesis and metabolism

Lipopolysaccharide (LPS) is the major component of the outer membrane of Gram-negative bacteria consisting of three domains: a hydrophobic anchor called lipid A, a non-repeating core oligosaccharide (OS) and a repetitive glycan polymer called O-antigen or O-polysaccharide (O-PS). The enzymes for the biosynthesis of lipid A are well conserved among Gram-negative bacterial species. The core OS connecting lipid A with O-antigen is divided into inner and outer parts. Five core types, K-12 and R1-R4, are identified in Escherichia coli, with the common inner part composed of Kdo (ketodeoxyoctulosonic acid) and Hep (heptose) residues and the outer part made of various sugar residues. O-antigen is the most variable part used for serotyping of pathogenic Escherichia coli, where about 170 types are known. All three domains are involved in toxicity, pathogenicity, antimicrobial resistance and other activities.

## Reactions
3-Deoxy-D-manno-octulosonyl-lipid IV(A) => 4-O-Phospho-alpha-Kdo-(2->6)-lipid IVA. 3-Deoxy-D-manno-octulosonyl-lipid IV(A) + ATP <=> 4-O-Phospho-alpha-Kdo-(2->6)-lipid IVA + ADP (R09767, EC 2.7.1.166). Catalysed by 3-deoxy-D-manno-octulosonic acid kinase: ALT761_00065.
